Exchange and demand reactions in an organism or community that the file does not name
Subsystem of S26_minglc_871_04-11-2021 (andreas-wagner-uzh/community-assembly-2022), a genome-scale metabolic model of an organism or community that the file does not name. It holds 316 reactions.

Boundary reactions, extracellular space, leaves the system: g3ps; Glucuronate; kdo2-lipid iva; D-Lactate; progly; 3'-CMP; octanoate; Succinate; Pyruvate; Acetaldehyde; malttr; hacolipa; acolipa; glyc3p; ttdca; din; udpacgal; gtp; for; chol; 3amp; glcr; no; 3gmp; gal; idon-L; fald; 3ump; tyr-L; trp-L; D-Malate; acmum; tyrp; tre; adn; cit; csn; fuc-L; arab-L; pppn; ins; udpgal; g3pi; galctn-L; dca; tma; butso3; so2; ddca; cgly; LalaDgluMdapDala; manglyc; adocbl; malthx; ala-L; gly; gthrd; fecrm; xyl-D; fe3; maltpt; no3; so3; cys-D; melib; lipa_cold; skm; feenter; asn-L; cytd; xylu-L; fe3dhbzs; feoxam; udpg; oxam; ptrc; thm; dgmp; ac; peamn; duri; cpgn; 4hba; acac; cys-L; uacgam; gmp; glyc; 3hcinnm; gam6p; his-L; eca4colipa; h2o2; etoh; gua; ade; ump; 23cump; sulfac; rib-D; acgam; 12ppd-R; nac; xmp; 12ppd-S; cbl1; 3hpppn; colipa; 4-hydroxy-5-methyl-3(2H)-furanone; gam; cpgn-un; metsox-S-L; dump; ser-D; cu; 2,5-Diaminopentanoate; tmao; thrp; halipa; fruur; gln-L; glyb; no2; 23cgmp; pro-L; acnam; hdca; n2o; lys-L; akg; hxan; frulys; ile-L; uri; mso3; pacald; lipa; lac-L; man6p; 23dappa; 26dap-M; glyald; taur; 23ccmp; enlipa; pnto-R; dimp; fe3hox; dtmp; glyc2p.

Boundary reactions, extracellular space, leaves the system: gdp; psclys; 2ddglcn; dms; nmn; ppt; mnl; Sorbitol; 5dglcn; alltn; acser; 34dhpac; hxa; tym; tartr-L; inost; g3pg; 14glucan; alaala; but; cmp; ppa; enter; ser-L; f6p; galct-D; anhgm; xtsn; etha; aacald; asp-L; ura; dAMP; fe3dcit; 4abut; metsox-R-L; rmn; 15dap; xan; dopa; glyclt; 23camp; fru; ocdcea; ocdca; galur; pser-L; dcyt; thr-L; hdcea; malt; fe3hox-un; tcynt; gal1p; hom-L; met-D; indole; r5p; g1p; dha; thym; g3pc; sucr; ttdcea; dgsn; lyx-L; acgam1p; orot; galctn-D; cyan; met-L; ppal; cynt; thymd; dad-2; isetac; Fumarate; tsul; leu-L; ethso3; h2s; LalaDgluMdap; gal-bD; ascb-L; pheme; imp; val-L; gsn; ala-B; glu-L; arg-L; dmso; all-D; amp; minohp; urea; acmana; arbtn; arbtn; g3pe; h2; dcmp; fecrm-un; Glycerate; 5'-deoxyribose; acgal; feoxam-un; galt; maltttr; lcts; agm; ala-D; glcn; mmet; spmd; glcur1p; udpglcur; g6p; acgal1p; phe-L; man; mal-L; 4hoxpacd; 3-Hydroxypropanoate; C01013; 5-Methylthio-D-ribose; C03089; L-alanine-D-glutamate; L-alanine-L-glutamate; Arbutin; C06186; Aerobactin; Biotin; C00120; N,N'-diacetylchitobiose; C01674; Core oligosaccharide lipid A diphosphate; fe3hox-un; feoxam-un; L-Galactonate; C15930; Lipoate; C00725; Methanol; C00132; metsox_S__L_e; L-Methionine Sulfoxide; Pyridoxamine; C00534; Pyridoxal; C00250; Pyridoxine; C00314; Quinate; C00296; D-tartrate; C02107.

Boundary reactions, extracellular space, both ways: mg2; o2; cu2; so4; glc-D; pi; h2o; ca2; co2; mobd; Chloride; fe2; mn2; ni2; zn2; cobalt2; k; h; nh4; Chloride; C00698.

Boundary reactions, cytosol, leaves the system: (2R,4S)-2-methyl-2,3,3,4-tetrahydroxytetrahydrofuran; aacald; amob.